One subsystem of Rhizobium_leguminosarum_2A1_SEED_model (elenagasl/regolith-fertilization-models), a genome-scale metabolic model of Rhizobium leguminosarum: 3 reactions and 8 genes.
The model file names no subsystems; reactions are grouped by the subsystem or pathway that their identifiers have in BiGG, VMH, KEGG or MetaCyc, so a group may be only a fragment of its pathway.

1. rxn02768, EC 4.2.1.-, 4.2.1.167
   H2O + Glutaconyl-1-CoA <=> 2-Hydroxyglutaryl-CoA  (cytosol_0)
   Genes: fig|384.1066.peg.7233

2. Acetoin racemase, EC 5.1.2.4
   ACTN <=> (S)-Acetoin  (cytosol_0)
   Genes: fig|384.1066.peg.7531 or fig|384.1066.peg.4200

3. Acetoacetate:CoA ligase (AMP-forming), EC 6.2.1.16
   ATP + CoA + Acetoacetate => PPi + AMP + H+ + Acetoacetyl-CoA  (cytosol_0)
   Genes: fig|384.1066.peg.2219 or ((fig|384.1066.peg.2468 or fig|384.1066.peg.7904 or fig|384.1066.peg.7903 or fig|384.1066.peg.1909) and unknown gene)

Subsystem: Butanoate metabolism